filtered-Reactions.tbl (DriesClose/Validation-PaRMMoSaHN): glycolysis IV (plant cytosol)
Organism: an organism or community that the file does not name
37 reactions and 14 genes.

1. 2-phospho-D-glycerate hydro-lyase (phosphoenolpyruvate-forming), EC 4.2.1.11
   2-Phospho-D-glycerate <-> H2O + Phosphoenolpyruvate  (cytosol)
   Genes: OCPOBL_03835

2. ATP:pyruvate 2-O-phosphotransferase, EC 2.7.1.40
   H+ + ADP + Phosphoenolpyruvate -> Pyruvate + ATP  (cytosol)
   Genes: OCPOBL_28815

3. GTP:pyruvate 2-O-phosphotransferase, EC 2.7.1.40
   H+ + Phosphoenolpyruvate + GDP -> Pyruvate + GTP  (cytosol)
   Genes: OCPOBL_28815

4. CTP:pyruvate 2-O-phosphotransferase, EC 2.7.1.40
   H+ + Phosphoenolpyruvate + CDP -> Pyruvate + CTP  (cytosol)
   Genes: OCPOBL_28815

5. CTP:D-fructose-6-phosphate 1-phosphotransferase, EC 2.7.1.11
   CTP + D-fructose-6-phosphate -> H+ + CDP + D-fructose-1,6-bisphosphate  (cytosol)
   Genes: OCPOBL_20370 or OCPOBL_22900

6. D-fructose-1,6-bisphosphate D-glyceraldehyde-3-phosphate-lyase (glycerone-phosphate-forming), EC 4.1.2.13, 4.1.2.7
   D-fructose-1,6-bisphosphate <-> Glycerone-phosphate + Glyceraldehyde3-phosphate  (cytosol)
   Genes: OCPOBL_10280 or OCPOBL_11125

7. D-glyceraldehyde-3-phosphate aldose-ketose-isomerase, EC 5.3.1.1
   Glyceraldehyde3-phosphate <-> Glycerone-phosphate  (cytosol)
   Genes: OCPOBL_03765

8. Sedoheptulose 1,7-bisphosphate D-glyceraldehyde-3-phosphate-lyase, EC 4.1.2.13, 4.1.2.7
   Sedoheptulose 1,7-bisphosphate <-> Glycerone-phosphate + D-Erythrose4-phosphate  (cytosol)
   Genes: OCPOBL_10280 or OCPOBL_11125

9. D-Fructose 1-phosphate D-glyceraldehyde-3-phosphate-lyase, EC 4.1.2.13, 4.1.2.7
   D-fructose-1-phosphate <-> Glycerone-phosphate + D-Glyceraldehyde  (cytosol)
   Genes: OCPOBL_10280 or OCPOBL_11125

10. beta-D-fructose-1,6-bisphosphate D-glyceraldehyde-3-phosphate-lyase (glycerone-phosphate-forming), EC 4.1.2.13, 4.1.2.7
   1,6-di-O-phosphonato-beta-D-fructofuranose <-> Glycerone-phosphate + Glyceraldehyde3-phosphate  (cytosol)
   Genes: OCPOBL_10280 or OCPOBL_11125

11. D-glyceraldehyde 3-phosphate:NADP+ oxidoreductase, EC 1.2.1.9
   H2O + NADP + Glyceraldehyde3-phosphate -> 2 H+ + NADPH + 3-Phosphoglycerate  (cytosol)
   Genes: OCPOBL_13455

12. ATP:3-phospho-D-glycerate 1-phosphotransferase, EC 2.7.2.3
   ATP + 3-Phosphoglycerate <-> ADP + 1,3-Bisphospho-D-glycerate  (cytosol)
   Genes: OCPOBL_03760

13. D-Glyceraldehyde-3-phosphate:NAD+ oxidoreductase(phosphorylating), EC 1.2.1.12
   Phosphate + NAD + Glyceraldehyde3-phosphate <-> H+ + NADH + 1,3-Bisphospho-D-glycerate  (cytosol)
   Genes: OCPOBL_03755

14. 2-Phospho-D-glycerate 2,3-phosphomutase, EC 5.4.2.12
   2-Phospho-D-glycerate <-> 3-Phosphoglycerate  (cytosol)
   Genes: OCPOBL_03795

15. CTP:Sedoheptulose 7-phosphate 1-phosphotransferase, EC 2.7.1.11
   CTP + Sedoheptulose7-phosphate -> H+ + CDP + Sedoheptulose 1,7-bisphosphate  (cytosol)
   Genes: OCPOBL_20370 or OCPOBL_22900

16. CTP:D-Tagatose 6-phosphate 1-phosphotransferase, EC 2.7.1.11
   CTP + D-Tagatose 6-phosphate -> H+ + CDP + D-Tagatose 1,6-biphosphate  (cytosol)
   Genes: OCPOBL_20370 or OCPOBL_22900

17. CTP:D-fructose-6-phosphate 1-phosphotransferase, EC 2.7.1.11
   CTP + 6-O-phosphonato-beta-D-fructofuranose -> H+ + CDP + 1,6-di-O-phosphonato-beta-D-fructofuranose  (cytosol)
   Genes: OCPOBL_20370 or OCPOBL_22900

18. UTP:pyruvate 2-O-phosphotransferase, EC 2.7.1.40
   H+ + UDP + Phosphoenolpyruvate -> Pyruvate + UTP  (cytosol)
   Genes: OCPOBL_28815

19. UTP:D-fructose-6-phosphate 1-phosphotransferase, EC 2.7.1.11
   UTP + D-fructose-6-phosphate -> H+ + UDP + D-fructose-1,6-bisphosphate  (cytosol)
   Genes: OCPOBL_20370 or OCPOBL_22900

20. UTP:Sedoheptulose 7-phosphate 1-phosphotransferase, EC 2.7.1.11
   UTP + Sedoheptulose7-phosphate -> H+ + UDP + Sedoheptulose 1,7-bisphosphate  (cytosol)
   Genes: OCPOBL_20370 or OCPOBL_22900

21. UTP:D-Tagatose 6-phosphate 1-phosphotransferase, EC 2.7.1.11
   UTP + D-Tagatose 6-phosphate -> H+ + UDP + D-Tagatose 1,6-biphosphate  (cytosol)
   Genes: OCPOBL_20370 or OCPOBL_22900

22. UTP:D-fructose-6-phosphate 1-phosphotransferase, EC 2.7.1.11
   UTP + 6-O-phosphonato-beta-D-fructofuranose -> H+ + UDP + 1,6-di-O-phosphonato-beta-D-fructofuranose  (cytosol)
   Genes: OCPOBL_20370 or OCPOBL_22900

23. ITP:pyruvate 2-O-phosphotransferase, EC 2.7.1.40
   H+ + Phosphoenolpyruvate + IDP -> Pyruvate + ITP  (cytosol)
   Genes: OCPOBL_28815

24. ITP:D-fructose-6-phosphate 1-phosphotransferase, EC 2.7.1.11
   ITP + D-fructose-6-phosphate -> H+ + IDP + D-fructose-1,6-bisphosphate  (cytosol)
   Genes: OCPOBL_20370 or OCPOBL_22900

25. ITP:Sedoheptulose 7-phosphate 1-phosphotransferase, EC 2.7.1.11
   ITP + Sedoheptulose7-phosphate -> H+ + IDP + Sedoheptulose 1,7-bisphosphate  (cytosol)
   Genes: OCPOBL_20370 or OCPOBL_22900

26. ITP:D-Tagatose 6-phosphate 1-phosphotransferase, EC 2.7.1.11
   ITP + D-Tagatose 6-phosphate -> H+ + IDP + D-Tagatose 1,6-biphosphate  (cytosol)
   Genes: OCPOBL_20370 or OCPOBL_22900

27. ITP:D-fructose-6-phosphate 1-phosphotransferase, EC 2.7.1.11
   ITP + 6-O-phosphonato-beta-D-fructofuranose -> H+ + IDP + 1,6-di-O-phosphonato-beta-D-fructofuranose  (cytosol)
   Genes: OCPOBL_20370 or OCPOBL_22900

28. dATP:pyruvate 2-O-phosphotransferase, EC 2.7.1.40
   H+ + Phosphoenolpyruvate + dADP -> Pyruvate + dATP  (cytosol)
   Genes: OCPOBL_28815

29. dGTP:pyruvate 2-O-phosphotransferase, EC 2.7.1.40
   H+ + Phosphoenolpyruvate + dGDP -> Pyruvate + dGTP  (cytosol)
   Genes: OCPOBL_28815

30. NTP:pyruvate O2-phosphotransferase, EC 2.7.1.40
   H+ + Phosphoenolpyruvate + NDP -> Pyruvate + NTP  (cytosol)
   Genes: OCPOBL_28815

31. ATP:D-fructose-6-phosphate 1-phosphotransferase, EC 2.7.1.11
   ATP + D-fructose-6-phosphate -> H+ + ADP + D-fructose-1,6-bisphosphate  (cytosol)
   Genes: OCPOBL_20370 or OCPOBL_22900

32. diphosphate:D-fructose-6-phosphate 1-phosphotransferase, EC 2.7.1.90
   PPi + D-fructose-6-phosphate -> H+ + Phosphate + D-fructose-1,6-bisphosphate  (cytosol)
   Genes: OCPOBL_02655 or OCPOBL_11155

33. ATP:Sedoheptulose 7-phosphate 1-phosphotransferase, EC 2.7.1.11
   ATP + Sedoheptulose7-phosphate -> H+ + ADP + Sedoheptulose 1,7-bisphosphate  (cytosol)
   Genes: OCPOBL_20370 or OCPOBL_22900

34. ATP:D-tagatose-6-phosphate 1-phosphotransferase, EC 2.7.1.11
   ATP + D-Tagatose 6-phosphate -> H+ + ADP + D-Tagatose 1,6-biphosphate  (cytosol)
   Genes: OCPOBL_17685 or OCPOBL_20370 or OCPOBL_22900

35. 3-Phospho-D-erythronate hydro-lyase, EC 4.2.1.11
   3-Phospho-D-erythronate <-> H2O + Phosphoenol-4-deoxy-3-tetrulosonate  (cytosol)
   Genes: OCPOBL_03835

36. diphosphate:beta-D-fructose-6-phosphate 1-phosphotransferase, EC 2.7.1.90
   PPi + 6-O-phosphonato-beta-D-fructofuranose -> H+ + Phosphate + 1,6-di-O-phosphonato-beta-D-fructofuranose  (cytosol)
   Genes: OCPOBL_02655 or OCPOBL_11155

37. ATP:D-fructose-6-phosphate 1-phosphotransferase, EC 2.7.1.11
   ATP + 6-O-phosphonato-beta-D-fructofuranose -> H+ + ADP + 1,6-di-O-phosphonato-beta-D-fructofuranose  (cytosol)
   Genes: OCPOBL_20370 or OCPOBL_22900

Genes: OCPOBL_28815, OCPOBL_03835, OCPOBL_20370, OCPOBL_22900, OCPOBL_02655, OCPOBL_11155, OCPOBL_03765, OCPOBL_13455, OCPOBL_03755, OCPOBL_10280, OCPOBL_11125, OCPOBL_03760, OCPOBL_03795, OCPOBL_17685